Gut microbiome atlas model msp_0315: Porphyrin and chlorophyll metabolism
Organism: Firmicutes bacterium CAG:145 (metagenomic species pangenome msp_0315)
37 reactions.
The model file names no subsystems; reactions are grouped by the subsystem or pathway that their identifiers have in BiGG, VMH, KEGG or MetaCyc, so a group may be only a fragment of its pathway.

- 2 5-Aminolevulinate => 2 H2O + H+ + Porphobilinogen in the cytosol. 5-Aminolevulinate hydro-lyase(adding 5-aminolevulinate and (EC 4.2.1.24), no gene assigned.
- H2O + 4 Porphobilinogen => 4 NH3 + Hydroxymethylbilane in the cytosol. Porphobilinogen ammonia-lyase (polymerizing) (EC 2.5.1.61, 4.3.1.8), no gene assigned.
- Hydroxymethylbilane <=> H2O + UroporphyrinogenIII in the cytosol. Hydroxymethylbilane hydro-lyase(cyclizing) (EC 4.2.1.75), no gene assigned.
- 4 H+ + UroporphyrinogenIII <=> 4 CO2 + CoproporphyrinogenIII in the cytosol. Uroporphyrinogen-III carboxy-lyase (EC 4.1.1.37), no gene assigned.
- 2 S-Adenosyl-L-methionine + CoproporphyrinogenIII <=> 2 CO2 + 2 L-Methionine + ProtoporphyrinogenIX + 2 5'-Deoxyadenosine in the cytosol. coproporphyrinogen-III:S-adenosyl-L-methionine (EC 1.3.99.22), no gene assigned.
- O2 + 4 H+ + 4 Fe2+ => 2 H2O + 4 fe3 in the cytosol. Fe(II):oxygen oxidoreductase (EC 1.16.3.1), no gene assigned.
- Protoporphyrin + Fe2+ => Heme + 2 H+ in the cytosol. Protoporphyrin ferro-lyase (EC 4.99.1.1), no gene assigned.
- 5-Aminolevulinate <=> L-Glutamate1-semialdehyde in the cytosol. (S)-4-Amino-5-oxopentanoate 4,5-aminomutase (EC 5.4.3.8), no gene assigned.
- NADPH + H+ + L-Glutamyl-tRNA-Glu <=> NADP + L-Glutamate1-semialdehyde + tRNA-Glu in the cytosol. L-glutamate-semialdehyde: NADP+ (EC 1.2.1.70), no gene assigned.
- ATP + L-Glutamate + H+ + tRNA-Glu => PPi + AMP + L-Glutamyl-tRNA-Glu in the cytosol. L-Glutamate:tRNA(Glu) ligase (AMP-forming) (EC 6.1.1.17, 6.1.1.24), no gene assigned.
- Nicotinate ribonucleotide + Dimethylbenzimidazole <=> H+ + Niacin + alpha-Ribazole 5'-phosphate in the cytosol. Nicotinate-nucleotide:dimethylbenzimidazole (EC 2.4.2.21), no gene assigned.
- H2O + alpha-Ribazole 5'-phosphate => Phosphate + H+ + alpha-Ribazole in the cytosol. alpha-ribazole 5-phosphate phosphatase (EC 3.1.3.73), no gene assigned.
- alpha-Ribazole + Adenosylcobinamide-GDP <=> GMP + Calomide in the cytosol. Adenosylcobalamin 5'-phosphate synthase (EC 2.7.8.26), no gene assigned.
- 4 H+ + UroporphyrinogenI <=> 4 CO2 + CoproporphyrinogenI in the cytosol. Uroporphyrinogen I carboxy-lyase (EC 4.1.1.37), no gene assigned.
- NADP + Precorrin 6B <=> NADPH + H+ + Precorrin 6A in the cytosol. precorrin-6Y:NADP+ oxidoreductase (EC 1.3.1.54), no gene assigned.
- 4 H2O + 4 ATP + 4 L-Glutamine + Adenosyl cobyrinate diamide <=> 4 ADP + 4 Phosphate + 4 L-Glutamate + 4 H+ + Adenosylcobyric acid in the cytosol. adenosylcobyric acid synthase (glutamine-hydrolysing) (EC 6.3.5.10), no gene assigned.
- 2 H2O + 2 ATP + 2 L-Glutamine + Hydrogenobyrinate <=> 2 ADP + 2 Phosphate + 2 L-Glutamate + 2 H+ + Hydrogenobyrinate diamide in the cytosol. rxn06887 (EC 6.3.5.9), no gene assigned.
- 2 H2O + 2 ATP + 2 L-Glutamine + Cobyrinate <=> 2 ADP + 2 Phosphate + 2 L-Glutamate + 2 H+ + Cob(II)yrinate diamide in the cytosol. rxn06979 (EC 6.3.1.-), no gene assigned.
- ATP + (R)-1-Aminopropan-2-yl phosphate + Adenosylcobyric acid <=> ADP + Phosphate + 2 H+ + Adenosyl cobinamide phosphate in the cytosol. adenosylcobyric acid:(R)-1-aminopropan-2-yl phosphate ligase (EC 6.3.1.10), no gene assigned.
- ADP + H+ + Adenosyl cobinamide phosphate => ATP + Adenosyl cobinamide in the cytosol. Adenosyl cobinamide kinase (EC 2.7.1.156), no gene assigned.
- ADP + Phosphate + H+ + Adenosyl cobinamide => ATP + 1-Aminopropan-2-ol + Adenosylcobyric acid in the cytosol. adenosylcobyric acid:(R)-1-aminopropan-2-ol ligase (ADP-forming) (EC 6.3.1.10), no gene assigned.
- GTP + H+ + Adenosyl cobinamide phosphate <=> PPi + Adenosylcobinamide-GDP in the cytosol. Adenosyl cobinamide phosphate guanyltransferase (EC 2.7.7.62), no gene assigned.
- GDP + H+ + Adenosyl cobinamide phosphate => GTP + Adenosyl cobinamide in the cytosol. rxn04413 (EC 2.7.1.156), no gene assigned.
- Cobalt-precorrin 2 => 2 H+ + Co2+ + Sirohydrochlorin in the cytosol. sirohydrochlorin cobalt-lyase (EC 4.99.1.3), no gene assigned.
- NADPH + H+ + Cobalt-precorrin 6 <=> NADP + Cobalt-precorrin 6B in the cytosol. precorrin-6A reductase (EC 1.3.1.54), no gene assigned.
- Cobalt-precorrin 8 <=> Cobyrinate in the cytosol. precorrin-8X methylmutase (EC 5.4.1.2), no gene assigned.
- H+ + L-Threonine phosphate => CO2 + (R)-1-Aminopropan-2-yl phosphate in the cytosol. L-threonine-O-3-phosphate carboxy-lyase (EC 4.1.1.81), no gene assigned.
- S-Adenosyl-L-methionine + H+ + Precorrin 2 <=> S-Adenosyl-homocysteine + Precorrin 3A in the cytosol. S-Adenosyl-L-methionine:precorrin-4 C20-methyltransferase (EC 2.1.1.130), no gene assigned.
- 2 S-Adenosyl-L-methionine + Precorrin 6B <=> CO2 + 2 S-Adenosyl-homocysteine + 2 H+ + Precorrin 8 in the cytosol. S-Adenosyl-L-methionine:1-precorrin-6Y C5,15-methyltransferase (EC 2.1.1.132), no gene assigned.
- S-Adenosyl-L-methionine + Precorrin 3B <=> S-Adenosyl-homocysteine + 2 H+ + Precorrin 4 in the cytosol. S-Adenosyl-L-methionine:precorrin-3B C17-methyltransferase (EC 2.1.1.131), no gene assigned.
- S-Adenosyl-L-methionine + Precorrin 4 <=> S-Adenosyl-homocysteine + H+ + Precorrin 5 in the cytosol. S-adenosyl-L-methionine:precorrin-4 C11 methyltransferase (EC 2.1.1.133), no gene assigned.
- S-Adenosyl-L-methionine + Cobalt-precorrin 3 <=> S-Adenosyl-homocysteine + H+ + Cobalt-precorrin 4 in the cytosol. precorrin-3B C17-methyltransferase (EC 2.1.1.131), no gene assigned.
- S-Adenosyl-L-methionine + Cobalt-precorrin 4 <=> S-Adenosyl-homocysteine + Cobalt-precorrin 5 in the cytosol. cobalt-precorrin-4 methyltransferase (EC 2.1.1.133), no gene assigned.
- S-Adenosyl-homocysteine + H+ + Cobalt-precorrin 6 => S-Adenosyl-L-methionine + Cobalt-precorrin 5B in the cytosol. rxn07587 (EC 2.1.1.195), no gene assigned.
- S-Adenosyl-L-methionine + Cobalt-precorrin 2 <=> S-Adenosyl-homocysteine + Cobalt-factor III in the cytosol. S-adenosyl-L-methionine:cobalt-factor-II C20-methyltransferase (EC 2.1.1.151), no gene assigned.
- H+ + Acetaldehyde + Cobalt-precorrin 5B => H2O + Cobalt-precorrin 5 in the cytosol. rxn07586 (EC 3.7.1.12), no gene assigned.
- H+ + Precorrin 8 <=> Hydrogenobyrinate in the cytosol. Precorrin 8X 11,12-methylmutase (EC 5.4.1.2), no gene assigned.